One subsystem of AGORA2 Blautia nov ERR1022275, a genome-scale metabolic model of Blautia nov ERR1022275, version 2.01: 8 reactions and 7 genes.

1. anthranilate synthase, EC 4.1.3.27
   chorismate + L-glutamine => anthranilate + L-glutamate + H+ + Pyruvate  (cytosol)
   Genes: ERR1022275.contigs.RAST.CDS.1497 and ERR1022275.contigs.RAST.CDS.1498

2. anthranilate phosphoribosyltransferase, EC 2.4.2.18
   anthranilate + 5-Phospho-alpha-D-ribose 1-diphosphate => Diphosphate + N-(5-Phospho-D-ribosyl)anthranilate  (cytosol)
   Genes: ERR1022275.contigs.RAST.CDS.1496

3. phosphoribosylanthranilate isomerase, EC 5.3.1.24
   N-(5-Phospho-D-ribosyl)anthranilate <=> 1-(2-Carboxyphenylamino)-1-deoxy-D-ribulose 5-phosphate  (cytosol)
   Genes: ERR1022275.contigs.RAST.CDS.1494

4. indole-3-glycerol-phosphate synthase, EC 4.1.1.48
   1-(2-Carboxyphenylamino)-1-deoxy-D-ribulose 5-phosphate + H+ => C-(3-Indolyl)-glycerol 3-phosphate + CO2 + H2O  (cytosol)
   Genes: ERR1022275.contigs.RAST.CDS.1495

5. tryptophan synthase (indoleglycerol phosphate), EC 4.2.1.20
   C-(3-Indolyl)-glycerol 3-phosphate + L-serine => Glyceraldehyde 3-phosphate + H2O + L-tryptophan  (cytosol)
   Genes: ERR1022275.contigs.RAST.CDS.1493 and ERR1022275.contigs.RAST.CDS.1492

6. (1S,2R)-1-C-(indol-3-yl)glycerol 3-phosphate, EC 4.2.1.20
   C-(3-Indolyl)-glycerol 3-phosphate <=> Glyceraldehyde 3-phosphate + Indole  (cytosol)
   Genes: ERR1022275.contigs.RAST.CDS.1493 and ERR1022275.contigs.RAST.CDS.1492

7. tryptophan synthase (indole), EC 4.2.1.122, 4.2.1.20
   Indole + L-serine => H2O + L-tryptophan  (cytosol)
   Genes: ERR1022275.contigs.RAST.CDS.1493 and ERR1022275.contigs.RAST.CDS.1492

8. anthranilate synthase 2, EC 4.1.3.27
   chorismate + Ammonium => anthranilate + H2O + H+ + Pyruvate  (cytosol)
   Genes: ERR1022275.contigs.RAST.CDS.1497 and ERR1022275.contigs.RAST.CDS.1498

Genes: ERR1022275.contigs.RAST.CDS.1496, ERR1022275.contigs.RAST.CDS.1497, ERR1022275.contigs.RAST.CDS.1498, ERR1022275.contigs.RAST.CDS.1495, ERR1022275.contigs.RAST.CDS.1494, ERR1022275.contigs.RAST.CDS.1493, ERR1022275.contigs.RAST.CDS.1492

Subsystem: Tryptophan metabolism